Bile acid metabolism in Escherichia coli O104 H4 str 11 4632 C3
Subsystem of AGORA2 Escherichia coli O104 H4 str 11 4632 C3, a genome-scale metabolic model of Escherichia coli O104 H4 str 11 4632 C3, version 2.01. It holds 6 reactions and 2 genes.

- Cholate + NAD+ <=> 3alpha,12alpha-Dihydroxy-7-oxo-5beta-cholanate + H+ + NADH in the cytosol. 7-alpha-hydroxysteroid dehydrogenase, no gene assigned.
- Cholate [periplasm] + NAD+ [cytosol] <=> 3alpha,12alpha-Dihydroxy-7-oxo-5beta-cholanate [periplasm] + H+ [cytosol] + NADH [cytosol]. 7-alpha hydroxysteroid dehydrogenase, NAD+ dependent, cholate specific, periplasmatic, no gene assigned.
- chenodeoxycholate [periplasm] + NAD+ [cytosol] <=> 7-Dehydrochenodeoxycholate [periplasm] + H+ [cytosol] + NADH [cytosol]. 7-alpha hydroxysteroid dehydrogenase, NAD+ dependent, chenodeoxycholate specific, periplasmatic, no gene assigned.
- Glycodeoxycholic Acid + H2O => deoxycholic acid + Glycine + H+ in the periplasm. Glycodeoxycholate hydrolysis by bile salt hydrolase (EC 3.5.1.24), periplasmatic, no gene assigned.
- 3alpha,7alpha,12alpha,24-Tetrahydroxy-5beta-cholestanoyl-CoA + NAD+ <=> 3alpha,7alpha,12alpha-trihydroxy-24-oxo-5beta-cholestan-26-oyl-CoA(4-) + H+ + NADH in the cytosol. rxn03289, encoded by EUMG_RS12290 or EUMG_RS20525.
- H2O + Taurodeoxycholic acid => deoxycholic acid + Taurine in the periplasm. Taurodeoxycholate hydrolysis by bile salt hydrolase (EC 3.5.1.24), periplasmatic, no gene assigned.

Genes: EUMG_RS12290, EUMG_RS20525